Pathway: 2-Oxocarboxylic acid metabolism - Caulobacter sp. ErkDOM-YI
KEGG pathway caue01210
Organism: Caulobacter sp. ErkDOM-YI (Prokaryotes > Bacteria > Alphaproteobacteria > Caulobacter)
Genes are placed on KEGG's reference pathway by orthology. The organism may not use every step.
Only part of this genome's gene assignments is listed here.
Class: Pathway map

[Reactions]
  Pyruvate => (S)-2-Acetolactate. (S)-2-Acetolactate + CO2 <=> 2 Pyruvate (R00226, EC 2.2.1.6). Catalysed by acetolactate synthase I/III small subunit: ilvN (ACN2C6_05050).
  2-Oxobutanoate => (S)-2-Aceto-2-hydroxybutanoate. Pyruvate + 2-Oxobutanoate <=> (S)-2-Aceto-2-hydroxybutanoate + CO2 (R08648, EC 2.2.1.6). Catalysed by acetolactate synthase I/III small subunit: ilvN.
  N-Acetyl-L-glutamate => N-Acetyl-L-glutamate 5-phosphate. ATP + N-Acetyl-L-glutamate <=> ADP + N-Acetyl-L-glutamate 5-phosphate (R02649, EC 2.7.2.8). Catalysed by acetylglutamate kinase: argB (ACN2C6_00755).
  N-Acetyl-L-glutamate 5-phosphate => N-Acetyl-L-glutamate 5-semialdehyde. N-Acetyl-L-glutamate 5-semialdehyde + Orthophosphate + NADP+ <=> N-Acetyl-L-glutamate 5-phosphate + NADPH + H+ (R03443, EC 1.2.1.38). Catalysed by N-acetyl-gamma-glutamyl-phosphate reductase: argC (ACN2C6_08755).
  (R)-2-Methylmalate => 2-Methylmaleate. (R)-2-Methylmalate <=> 2-Methylmaleate + H2O (R03896, EC 4.2.1.35). Catalysed by 3-isopropylmalate/(R)-2-methylmalate dehydratase small subunit: leuD (ACN2C6_00090).
  2-Methylmaleate => D-erythro-3-Methylmalate. 2-Methylmaleate + H2O <=> D-erythro-3-Methylmalate (R03898, EC 4.2.1.35). Catalysed by 3-isopropylmalate/(R)-2-methylmalate dehydratase small subunit: leuD.
  D-erythro-3-Methylmalate => 2-Oxobutanoate. 2-Oxobutanoate + CO2 + NADH + H+ <=> D-erythro-3-Methylmalate + NAD+ (R00994, EC 1.1.1.85). Catalysed by 3-isopropylmalate dehydrogenase: leuB (ACN2C6_00100).
  alpha-Isopropylmalate => 2-Isopropylmaleate. alpha-Isopropylmalate <=> 2-Isopropylmaleate + H2O (R03968, EC 4.2.1.33). Catalysed by 3-isopropylmalate/(R)-2-methylmalate dehydratase small subunit: leuD.
  2-Isopropylmaleate => (2R,3S)-3-Isopropylmalate. (2R,3S)-3-Isopropylmalate <=> 2-Isopropylmaleate + H2O (R04001, EC 4.2.1.33). Catalysed by 3-isopropylmalate/(R)-2-methylmalate dehydratase small subunit: leuD.
  (2R,3S)-3-Isopropylmalate => (2S)-2-Isopropyl-3-oxosuccinate. (2R,3S)-3-Isopropylmalate + NAD+ <=> (2S)-2-Isopropyl-3-oxosuccinate + NADH + H+ (R04426, EC 1.1.1.85). Catalysed by 3-isopropylmalate dehydrogenase: leuB.
  2-Oxoglutarate => Succinyl-CoA. 2-Oxoglutarate + CoA + NAD+ <=> Succinyl-CoA + CO2 + NADH + H+ (R08549, EC 1.2.1.105). Catalysed by dihydrolipoyl dehydrogenase: lpdA (ACN2C6_07580), lpdA (ACN2C6_15430); 2-oxoglutarate dehydrogenase E2 component (dihydrolipoamide succinyltransferase): odhB (ACN2C6_15455).
  2-Oxoadipate => Glutaryl-CoA. 2-Oxoadipate + CoA + NAD+ <=> Glutaryl-CoA + CO2 + NADH + H+ (R01933, EC 1.2.1.-). Catalysed by dihydrolipoyl dehydrogenase: lpdA; 2-oxoglutarate dehydrogenase E2 component (dihydrolipoamide succinyltransferase): odhB.
  Pyruvate => Acetyl-CoA. Pyruvate + CoA + NAD+ <=> Acetyl-CoA + CO2 + NADH + H+ (R00209, EC 1.2.1.104). Catalysed by dihydrolipoyl dehydrogenase: lpdA.
  3-Methyl-2-oxobutanoic acid => 2-Methylpropanoyl-CoA. 3-Methyl-2-oxobutanoic acid + CoA + NAD+ <=> 2-Methylpropanoyl-CoA + CO2 + NADH + H+ (R01210, EC 1.2.1.25). Catalysed by dihydrolipoyl dehydrogenase: lpdA.
  (S)-3-Methyl-2-oxopentanoic acid => (S)-2-Methylbutanoyl-CoA. (S)-3-Methyl-2-oxopentanoic acid + CoA + NAD+ <=> (S)-2-Methylbutanoyl-CoA + CO2 + NADH + H+ (R03171, EC 1.2.1.25). Catalysed by dihydrolipoyl dehydrogenase: lpdA.
  alpha-Isopropylmalate => (2R,3S)-3-Isopropylmalate. (2R,3S)-3-Isopropylmalate <=> alpha-Isopropylmalate (R10170, EC 4.2.1.33). Catalysed by 3-isopropylmalate/(R)-2-methylmalate dehydratase small subunit: leuD.
  (2R,3S)-3-Isopropylmalate => 4-Methyl-2-oxopentanoate. (2R,3S)-3-Isopropylmalate + NAD+ <=> 4-Methyl-2-oxopentanoate + CO2 + NADH + H+ (R10052, EC 1.1.1.85). Catalysed by 3-isopropylmalate dehydrogenase: leuB.
  4-Methyl-2-oxopentanoate => 3-Methylbutanoyl-CoA. 4-Methyl-2-oxopentanoate + CoA + NAD+ <=> 3-Methylbutanoyl-CoA + CO2 + NADH + H+ (R01651, EC 1.2.1.25). Catalysed by dihydrolipoyl dehydrogenase: lpdA.
